Alcanivorax-pacificus (paromita98/RECONSTRUCTION-OF-GENOME-SCALE-METABOLIC-MODEL): L-lysine biosynthesis III
Organism: Isoalcanivorax pacificus
6 reactions and 5 genes.

reaction | equation | compartment | EC | gene rule | PMID
rxn00313_c0: meso-2,6-diaminoheptanedioate carboxy-lyase (L-lysine-forming) | H+ + meso-2,6-Diaminopimelate => CO2 + L-Lysine | cytosol | 4.1.1.20 | NZ_CP004387_1_263042_261804 | -
rxn00337_c0: ATP:L-aspartate 4-phosphotransferase | ATP + L-Aspartate <=> ADP + 4-Phospho-L-aspartate | cytosol | 2.7.2.4 | NZ_CP004387_1_2537036_2535843 | -
rxn01643_c0: L-Aspartate-4-semialdehyde:NADP+ oxidoreductase (phosphorylating) | Phosphate + NADP + L-Aspartate4-semialdehyde <=> H+ + NADPH + 4-Phospho-L-aspartate | cytosol | 1.2.1.11 | NZ_CP004387_1_1828612_1829712 | -
rxn01644_c0: L-Aspartate-4-semialdehyde hydro-lyase (adding pyruvate and cyclizing) | Pyruvate + L-Aspartate4-semialdehyde => H2O + H+ + (2S,4S)-4-Hydroxy-2,3,4,5-tetrahydrodipicolinate | cytosol | 4.3.3.7, 4.2.1.52 | NZ_CP004387_1_1436369_1437235 | -
rxn02928_c0: 2,3,4,5-Tetrahydrodipicolinate:NAD+ oxidoreductase | H+ + NADH + (2S,4S)-4-Hydroxy-2,3,4,5-tetrahydrodipicolinate => H2O + NAD + tetrahydrodipicolinate | cytosol | 1.17.1.8, 1.3.1.26 | NZ_CP004387_1_3715944_3715150 | -
rxn02929_c0: 2,3,4,5-Tetrahydrodipicolinate:NADP+ oxidoreductase | H+ + NADPH + (2S,4S)-4-Hydroxy-2,3,4,5-tetrahydrodipicolinate => H2O + NADP + tetrahydrodipicolinate | cytosol | 1.17.1.8, 1.3.1.26 | NZ_CP004387_1_3715944_3715150 | -